O-glycan degradation in Helicobacter pylori Shi470
Subsystem of AGORA2 Helicobacter pylori Shi470, a genome-scale metabolic model of Helicobacter pylori Shi470, version 2.01. It holds 4 reactions and 1 gene.
Reactions are grouped by the subsystem they have in other AGORA2 strains.

- CMP-N-acetyl-beta-neuraminate(2-) + ganglioside GM1 <-> CMP + GD1b + H+ in the cytoplasm. GD1b synthase, encoded by HPSH_RS04635.
- N-Acetyl-D-galactosaminyl-1,4-beta-N-acetylneuraminyl-2,3-alpha-D- galactosyl-1,4-beta-D-glucosylceramide + CMP-N-acetyl-beta-neuraminate(2-) <-> CMP + GD2 + H+ in the cytoplasm. GD2 synthase, encoded by HPSH_RS04635.
- CMP-N-acetyl-beta-neuraminate(2-) + GT1a <-> CMP + GQ1 + H+ in the cytoplasm. GQ1 synthase, encoded by HPSH_RS04635.
- CMP-N-acetyl-beta-neuraminate(2-) + N-acetylneuraminosyl-D-galactosyl-N-acetyl-D-galactosaminyl-(N-acetylneuraminosyl)-D-galactosyl-D-glucosylceramide dianion <-> CMP + GT1b + H+ in the cytoplasm. GT1b synthase, encoded by HPSH_RS04635.